AGORA2 Clostridium botulinum NCTC 2916: Peptide metabolism
Organism: Clostridium botulinum NCTC 2916
18 reactions and 9 genes.

reaction | equation | compartment | EC | gene rule | PMID
Hydrolysis of L-alanyl-L-aspartate | L-alanyl-L-aspartate + Water <-> L-alanine + L-aspartate | cytosol | 3.4.11.23 | (WP_003359381.1 or CBN_RS17825 or CBN_RS07030) or (CBN_RS11455 or CBN_RS01455) or (CBN_RS12320 or CBN_RS12990 or CBN_RS09330) or CBN_RS07150 | -
Hydrolysis of L-alanyl-L-glutamine | L-alanyl-L-glutamine + Water <-> L-alanine + L-glutamine | cytosol | 3.4.11.23 | (WP_003359381.1 or CBN_RS07030 or CBN_RS17825) or (CBN_RS11455 or CBN_RS01455) or (CBN_RS12320 or CBN_RS12990 or CBN_RS09330) or CBN_RS07150 | -
Hydrolysis of L-alanyl-L-glutamate | L-alanyl-L-glutamate + Water <-> L-alanine + L-glutamate | cytosol | 3.4.11.23 | (CBN_RS07030 or CBN_RS17825 or WP_003359381.1) or (CBN_RS11455 or CBN_RS01455) or (CBN_RS12320 or CBN_RS12990 or CBN_RS09330) or CBN_RS07150 | -
Hydrolysis of L-alanylglycine | L-alanylglycine + Water <-> L-alanine + Glycine | cytosol | 3.4.11.23 | (WP_003359381.1 or CBN_RS07030 or CBN_RS17825) or (CBN_RS01455 or CBN_RS11455) or (CBN_RS12990 or CBN_RS12320 or CBN_RS09330) or CBN_RS07150 | -
Hydrolysis of L-alanyl-L-histidine | L-alanyl-L-histidine + Water <-> L-alanine + L-histidine | cytosol | 3.4.11.23 | (WP_003359381.1 or CBN_RS07030 or CBN_RS17825) or (CBN_RS01455 or CBN_RS11455) or (CBN_RS12320 or CBN_RS12990 or CBN_RS09330) or CBN_RS07150 | -
Hydrolysis of L-alanyl-L-leucine | L-alanyl-L-leucine + Water <-> L-alanine + L-leucine | cytosol | 3.4.11.23 | (CBN_RS17825 or CBN_RS07030 or WP_003359381.1) or (CBN_RS11455 or CBN_RS01455) or (CBN_RS09330 or CBN_RS12320 or CBN_RS12990) or CBN_RS07150 | -
Hydrolysis of L-alanyl-L-threonine | L-alanyl-L-threonine + Water <-> L-alanine + L-threonine | cytosol | 3.4.11.23 | (CBN_RS07030 or CBN_RS17825 or WP_003359381.1) or (CBN_RS11455 or CBN_RS01455) or (CBN_RS09330 or CBN_RS12990 or CBN_RS12320) or CBN_RS07150 | -
Hydrolysis of L-methionyl-L-alanine | Water + L-methionyl-L-alanine <-> L-alanine + L-methionine | cytosol | 3.4.11.23 | (CBN_RS07030 or CBN_RS17825 or WP_003359381.1) or (CBN_RS11455 or CBN_RS01455) or (CBN_RS09330 or CBN_RS12320 or CBN_RS12990) or CBN_RS07150 | -
Hydrolysis of Glycyl-L-methionine | Glycyl-L-methionine + Water <-> Glycine + L-methionine | cytosol | 3.4.11.23 | (CBN_RS17825 or CBN_RS07030 or WP_003359381.1) or (CBN_RS11455 or CBN_RS01455) or (CBN_RS12990 or CBN_RS12320 or CBN_RS09330) or CBN_RS07150 | -
Hydrolysis of Glycyl-L-asparagine | Glycyl-L-asparagine + Water <-> L-asparagine + Glycine | cytosol | 3.4.11.23 | (CBN_RS17825 or CBN_RS07030 or WP_003359381.1) or (CBN_RS01455 or CBN_RS11455) or (CBN_RS12320 or CBN_RS12990 or CBN_RS09330) or CBN_RS07150 | -
Hydrolysis of Glycyl-L-aspartate | Glycyl-L-aspartate + Water <-> L-aspartate + Glycine | cytosol | 3.4.11.23 | (CBN_RS07030 or CBN_RS17825 or WP_003359381.1) or (CBN_RS11455 or CBN_RS01455) or (CBN_RS12990 or CBN_RS12320 or CBN_RS09330) or CBN_RS07150 | -
Hydrolysis of Glycyl-L-glutamine | Glycyl-L-glutamine + Water <-> L-glutamine + Glycine | cytosol | 3.4.11.23 | (CBN_RS17825 or CBN_RS07030 or WP_003359381.1) or (CBN_RS11455 or CBN_RS01455) or (CBN_RS09330 or CBN_RS12990 or CBN_RS12320) or CBN_RS07150 | -
Hydrolysis of Glycyl-L-glutamate | Glycyl-L-glutamate + Water <-> L-glutamate + Glycine | cytosol | 3.4.11.23 | (WP_003359381.1 or CBN_RS07030 or CBN_RS17825) or (CBN_RS11455 or CBN_RS01455) or (CBN_RS12320 or CBN_RS12990 or CBN_RS09330) or CBN_RS07150 | -
Hydrolysis of Glycylleucine | Glycylleucine + Water <-> Glycine + L-leucine | cytosol | 3.4.11.2 | (WP_003359381.1 or CBN_RS17825 or CBN_RS07030) or (CBN_RS11455 or CBN_RS01455) or (CBN_RS12320 or CBN_RS12990 or CBN_RS09330) or CBN_RS07150 | -
Hydrolysis of Glycylphenylalanine | Glycylphenylalanine + Water <-> Glycine + L-phenylalanine | cytosol | 3.4.11.2 | (CBN_RS17825 or CBN_RS07030 or WP_003359381.1) or (CBN_RS01455 or CBN_RS11455) or (CBN_RS09330 or CBN_RS12990 or CBN_RS12320) or CBN_RS07150 | -
Hydrolysis of Prolylglycine | Glycylproline + Water <-> Glycine + L-proline | cytosol | 3.4.13.18 | (CBN_RS17825 or CBN_RS07030 or WP_003359381.1) or (CBN_RS01455 or CBN_RS11455) or (CBN_RS09330 or CBN_RS12320 or CBN_RS12990) or CBN_RS07150 | -
Hydrolysis of Glycyl-L-tyrosine | Glycyl-L-tyrosine + Water <-> Glycine + L-tyrosine | cytosol | 3.4.11.23 | (CBN_RS07030 or CBN_RS17825 or WP_003359381.1) or (CBN_RS11455 or CBN_RS01455) or (CBN_RS12320 or CBN_RS12990 or CBN_RS09330) or CBN_RS07150 | -
Gly-Cys aminopeptidase | Gly-Cys + Water -> L-cysteine + Glycine | cytosol | - | (WP_003359381.1 or CBN_RS07030 or CBN_RS17825) or (CBN_RS01455 or CBN_RS11455) or (CBN_RS09330 or CBN_RS12320 or CBN_RS12990) or CBN_RS07150 | -